One subsystem of KBase model GCF_000006845.1, a genome-scale metabolic model of Neisseria gonorrhoeae FA 1090: 3 reactions and 2 genes.
The model file names no subsystems; reactions are grouped by the subsystem or pathway that their identifiers have in BiGG, VMH, KEGG or MetaCyc, so a group may be only a fragment of its pathway.

1. Na+/Proline-L symporter
   L-Proline [extracellular space] + Na+ [extracellular space] <=> L-Proline [cytosol] + Na+ [cytosol]
   Genes: NGO1552

2. L-lactate reversible transport via proton symport
   H+ [extracellular space] + L-Lactate [extracellular space] <=> H+ [cytosol] + L-Lactate [cytosol]
   Genes: NGO1449

3. calcium transport in/out via proton antiporter, EC 2.A.19.-.-
   Ca2+ [extracellular space] + H+ [cytosol] => Ca2+ [cytosol] + H+ [extracellular space]

Genes: NGO1552, NGO1449

Subsystem: Transport, extracellular